One subsystem of Results_151012_glucose_0.25_iMM904_NADcorrected_1127_FTHFLm (tlawrence3/Tasmanian-Devil), a genome-scale metabolic model of Saccharomyces cerevisiae S288C: 6 reactions and 4 genes.
The model file names no subsystems; reactions are grouped by the subsystem or pathway that their identifiers have in BiGG, VMH, KEGG or MetaCyc, so a group may be only a fragment of its pathway.

reaction | equation | compartment | EC | gene rule | PMID
Fatty acyl CoA synthase  n C80CoA   lumped reaction | Acetyl_CoA + 9 H + 3 Malonyl_CoA + 6 Nicotinamide adenine dinucleotide phosphate reduced => 3 CO2 + 3 Coenzyme_A + 3 H2O + 6 NADP+ + Octanoyl CoA n C80CoA | cytosol | 2.3.1.86 | ACB1 and ACC1 and (FAS1 and FAS2) | -
Fatty acyl CoA synthase  n C100CoA | 3 H + Malonyl_CoA + 2 Nicotinamide adenine dinucleotide phosphate reduced + Octanoyl CoA n C80CoA => CO2 + Coenzyme_A + Decanoyl CoA n C100CoA + H2O + 2 NADP+ | cytosol | 2.3.1.86 | ACB1 and ACC1 and (FAS1 and FAS2) | -
Fatty acyl CoA synthase  n C120CoA | Decanoyl CoA n C100CoA + 3 H + Malonyl_CoA + 2 Nicotinamide adenine dinucleotide phosphate reduced => CO2 + Coenzyme_A + Dodecanoyl CoA n C120CoA + H2O + 2 NADP+ | cytosol | 2.3.1.86 | ACB1 and ACC1 and (FAS1 and FAS2) | -
Fatty acyl CoA synthase  n C140CoA | Dodecanoyl CoA n C120CoA + 3 H + Malonyl_CoA + 2 Nicotinamide adenine dinucleotide phosphate reduced => CO2 + Coenzyme_A + H2O + 2 NADP+ + Tetradecanoyl CoA n C140CoA | cytosol | 2.3.1.86 | ACB1 and ACC1 and (FAS1 and FAS2) | -
Fatty acyl CoA synthase  n C160CoA | 3 H + Malonyl_CoA + 2 Nicotinamide adenine dinucleotide phosphate reduced + Tetradecanoyl CoA n C140CoA => CO2 + Coenzyme_A + H2O + 2 NADP+ + Palmitoyl CoA n C160CoA | cytosol | 2.3.1.86 | ACB1 and ACC1 and (FAS1 and FAS2) | -
Fatty acyl CoA synthase  n C180CoA | 3 H + Malonyl_CoA + 2 Nicotinamide adenine dinucleotide phosphate reduced + Palmitoyl CoA n C160CoA => CO2 + Coenzyme_A + H2O + 2 NADP+ + Stearoyl CoA n C180CoA | cytosol | 2.3.1.86 | ACB1 and ACC1 and (FAS1 and FAS2) | -

Genes: ACB1, ACC1, FAS1, FAS2

Subsystem: Fatty acid elongation